One subsystem of The Consensus Genome-Scale Metabolic Model of Yeast (hongzhonglu/digital_cell_course), a genome-scale metabolic model of Saccharomyces cerevisiae S288C: 7 reactions and 6 genes.

reaction | equation | compartment | EC | gene rule | PMID
ornithine carbamoyltransferase | carbamoyl phosphate + ornithine => H+ + L-citrulline + phosphate | cytoplasm | 2.1.3.3 | ARG3 [YJL088W] | -
argininosuccinate synthase | ATP + L-aspartate + L-citrulline <=> (N(omega)-L-arginino)succinic acid + AMP + diphosphate + H+ | cytoplasm | 6.3.4.5 | ARG1 [YOL058W] | 35347
argininosuccinate lyase | (N(omega)-L-arginino)succinic acid <=> fumarate + L-arginine | cytoplasm | 4.3.2.1 | ARG4 [YHR018C] | -
acetylglutamate kinase | ATP + N-acetyl-L-glutamate => ADP + N-acetyl-L-gamma-glutamyl phosphate | mitochondrion | 1.2.1.38, 2.7.2.8 | ARG56 [YER069W] | -
N-acetyl-g-glutamyl-phosphate reductase | H+ + N-acetyl-L-gamma-glutamyl phosphate + NADPH => 2-acetamido-5-oxopentanoate + NADP(+) + phosphate | mitochondrion | 1.2.1.38, 2.7.2.8 | ARG56 [YER069W] | -
acteylornithine transaminase | 2-acetamido-5-oxopentanoate + L-glutamate => 2-oxoglutarate + N(2)-acetyl-L-ornithine | mitochondrion | 2.6.1.11 | ARG8 [YOL140W] | -
ornithine transacetylase | L-glutamate + N(2)-acetyl-L-ornithine => N-acetyl-L-glutamate + ornithine | mitochondrion | 2.3.1.1, 2.3.1.35 | ARG7 [YMR062C] | -

Subsystem: Arginine biosynthesis